119602.564 (emmamglass/PATHGENN): Cysteine and methionine metabolism
Organism: Streptococcus dysgalactiae subsp. equisimilis
21 reactions and 29 genes.
The model file names no subsystems; reactions are grouped by the subsystem or pathway that their identifiers have in BiGG, VMH, KEGG or MetaCyc, so a group may be only a fragment of its pathway.
Identifiers like sds:SDEG_0486 are KEGG genes, often of other species, which seem to stand in for this genome's matching genes.

- 5-Methylthioadenosine + H2O <=> 5-Methylthio-D-ribose + Adenine in the cytosol. 5'-methylthioadenosine nucleosidase (EC 3.2.2.16, 3.2.2.9), encoded by sds:SDEG_0486 or bfm:BP422_16595.
- S-Adenosyl-homocysteine + H2O <=> S-Ribosylhomocysteine + Adenine in the cytosol. S-Adenosyl-L-homocysteine homocysteinylribohydrolase (EC 3.2.2.9), encoded by sds:SDEG_0486 or bfm:BP422_16595.
- S-Ribosylhomocysteine => N-(3-Oxododecanoyl)homoserine lactone + Homocysteine in the cytosol. S-(5-deoxy-D-ribos-5-yl)-L-homocysteine homocysteine-lyase[(4S)-4,5-dihydroxypentan-2,3-dione-forming] (EC 4.4.1.21), encoded by sdg:SDE12394_08530.
- 5-Methyltetrahydrofolate + Homocysteine <=> L-Methionine + Tetrahydrofolate in the cytosol. 5-Methyltetrahydrofolate:L-homocysteine S-methyltransferase (EC 2.1.1.13), encoded by daa:AKL17_2636.
- L-Methionine + H2O + trdox <=> L-Methionine S-oxide + trdrd in the cytosol. L-methionine:oxidized-thioredoxin S-oxidoreductase (EC 1.8.4.13, 1.8.4.14), encoded by sdg:SDE12394_07365.
- H2O + ATP + L-Methionine => Phosphate + PPi + S-Adenosyl-L-methionine + H+ in the cytosol. Methionine Adenosyltransferase (EC 2.5.1.6), encoded by sdg:SDE12394_07345.
- DNA cytosine + S-Adenosyl-L-methionine <=> DNA 5-methylcytosine + S-Adenosyl-homocysteine + H+ in the cytosol. DNA (cytosine-5-)-methyltransferase (EC 2.1.1.37), encoded by ank:AnaeK_3948 or sag:SAG1297 or hpi:hp908_0057 or sdc:SDSE_1322 or blau:DQQ01_14690 or echg:FY206_05140 or aarg:Aargi30884_20100.
- 4-methylthio 2-oxobutyrate + L-Glutamate <=> 2-Oxoglutarate + L-Methionine in the cytosol. 2-keto-4-methylthiobutyrate transamination (EC 2.6.1.5, 2.6.1.57), encoded by mdv:C5Q96_00430.
- L-Cysteate + 2-Oxoglutarate <=> 3-Sulfopyruvate + L-Glutamate in the cytosol. L-Cysteate:2-oxoglutarate aminotransferase (EC 2.6.1.1), encoded by nev:NTE_01950.
- 3-Sulfinoalanine + 2-Oxoglutarate <=> 3-Sulfinopyruvate + L-Glutamate in the cytosol. 3-Sulfino-L-Alanine:2-Oxoglutarate Aminotransferase (EC 2.6.1.1), encoded by nev:NTE_01950.
- L-Glutamate + Mercaptopyruvate <=> L-Cysteine + 2-Oxoglutarate in the cytosol. CGT (EC 2.6.1.1, 2.6.1.3), encoded by nev:NTE_01950.
- H2O + L-Cysteine => H2S + NH3 + Pyruvate + H+ in the cytosol. L-Cysteine Hydrogen-Sulfide-Lyase (Deaminating; Pyruvate-Forming) (EC 4.1.99.1, 4.4.1.1, 4.4.1.28), encoded by spj:MGAS2096_Spy0152 or fia:NA23_01565 or spm:spyM18_0170 or fpe:Ferpe_0257 or tta:Theth_1508.
- L-Cystine + H2O <=> Thiocysteine + NH3 + Pyruvate in the cytosol. L-Cystine L-Cysteine-Lyase (Deaminating) (EC 4.4.1.1, 4.4.1.8), encoded by spj:MGAS2096_Spy0152 or fia:NA23_01565 or spm:spyM18_0170 or fpe:Ferpe_0257 or tta:Theth_1508.
- Sulfite + Mercaptopyruvate <=> Pyruvate + H2S2O3 in the cytosol. 3-Mercaptopyruvate:cyanide sulfurtransferase (EC 2.8.1.2), encoded by frx:F7310_00590.
- O-Acetyl-L-homoserine + H2S => Acetate + Homocysteine in the cytosol. O-Acetyl-L-Homoserine:Hydrogen Sulfide S-(3-Amino-3-Carboxypropyl)Transferase (EC 2.5.1.49, 4.2.99.10), encoded by mgy:MGMSRv2__0393.
- H2S + O-Acetyl-L-serine => Acetate + L-Cysteine in the cytosol. Cysteine Synthase (EC 2.5.1.47, 2.5.1.65), encoded by sdg:SDE12394_08430.
- 3-Mercaptolactate + NAD <=> Mercaptopyruvate + NADH + H+ in the cytosol. 3-Mercaptolactate:NAD+ oxidoreductase (EC 1.1.1.27), encoded by sds:SDEG_0911.
- (2R)-2-azaniumyl-4-{[(2R)-2-azaniumyl-2-carboxylatoethyl]sulfanyl}butanoate + H2O => Homocysteine + NH3 + Pyruvate in the cytosol. Beta-cystathionase (EC 4.4.1.8), encoded by spj:MGAS2096_Spy0152 or fia:NA23_01565 or spm:spyM18_0170 or fpe:Ferpe_0257 or tta:Theth_1508.
- Acetyl-CoA + L-Serine <=> O-Acetyl-L-serine + CoA in the cytosol. Serine Acetyltransferase (EC 2.3.1.30), encoded by sds:SDEG_0261 or mpl:Mpal_1220.
- L-Serine <=> Dehydroalanine + H2O in the cytosol. L-Serine hydro-lyase (deaminating) (EC 4.3.1.17), encoded by sds:SDEG_2153 or sdg:SDE12394_10905.
- D-Cysteine + H2O => NH3 + Pyruvate + H+ + H2S in the cytosol. D-Cysteine Desulfhydrase (EC 4.4.1.15), encoded by rto:RTO_27220.

Genes: sds:SDEG_0486, bfm:BP422_16595, sds:SDEG_0911, nev:NTE_01950, ank:AnaeK_3948, sag:SAG1297, hpi:hp908_0057, sdc:SDSE_1322, blau:DQQ01_14690, echg:FY206_05140, aarg:Aargi30884_20100, sdg:SDE12394_07365, spj:MGAS2096_Spy0152, fia:NA23_01565, spm:spyM18_0170, fpe:Ferpe_0257, tta:Theth_1508, sdg:SDE12394_08530, daa:AKL17_2636, frx:F7310_00590, sdg:SDE12394_07345, sds:SDEG_0261, mpl:Mpal_1220, sds:SDEG_2153, sdg:SDE12394_10905, mdv:C5Q96_00430, mgy:MGMSRv2__0393, sdg:SDE12394_08430, rto:RTO_27220